A KEGG organism pathway
Organism: Pseudomonas putida HB3267 (Prokaryotes > Bacteria > other Gammaproteobacteria > Pseudomonas)
Derived from the reference map by orthology, which does not show that the pathway is active here.

[Reactions]
L-Methionine => S-Adenosyl-L-methionine. Orthophosphate + Diphosphate + S-Adenosyl-L-methionine <=> ATP + L-Methionine + H2O (R00177, EC 2.5.1.6). Catalysed by S-adenosylmethionine synthetase: B479_24295.
cis-beta-D-Glucosyl-2-hydroxycinnamate => cis-2-Hydroxycinnamate. cis-beta-D-Glucosyl-2-hydroxycinnamate + H2O <=> cis-2-Hydroxycinnamate + D-Glucose (R04998, EC 3.2.1.21). Catalysed by beta-glucosidase: B479_21365.
3-Dehydroshikimate => 3,5-Dehydroshikimate. 3-Dehydroshikimate + NADP+ <=> 3,5-Dehydroshikimate + NADPH + H+ (R12885, EC 1.1.1.25). Catalysed by shikimate dehydrogenase: aroE (B479_00700), B479_11860.

Name of this pathway: Biosynthesis of various plant secondary metabolites - Pseudomonas putida HB3267
KEGG pathway ppuh00999
Class: Metabolism > Biosynthesis of other secondary metabolites
